Model Exported from COBRA Toolbox (27410/group-assingment-team-10): Xylose Metabolism
Organism: Yarrowia lipolytica CLIB122
3 reactions and 3 genes.

- H + Nicotinamide adenine dinucleotide phosphate reduced + D_Xylose => NADP+ + Xylitol in the cytoplasm. xylose reductase (EC 1.1.1.21, 1.1.1.307), encoded by YALI0D07634g.
- NAD+ + Xylitol => H + Nicotinamide adenine dinucleotide reduced + D_Xylulose in the cytoplasm. xylitol dehydrogenase D xyulose forming (EC 1.1.1.14, 1.1.1.9), encoded by YALI0E12463g.
- ATP + D_Xylulose => ADP + H + D Xylulose 5 phosphate in the cytoplasm. xylulokinase (EC 2.7.1.17), encoded by YALI0F10923g.